NAD metabolism in Bifidobacterium bifidum PRL2010
Subsystem of AGORA2 Bifidobacterium bifidum PRL2010, a genome-scale metabolic model of Bifidobacterium bifidum PRL2010, version 2.01. It holds 16 reactions and 15 genes.

- L-aspartate + H2O + O2 -> Hydrogen peroxide + Ammonium + Oxaloacetate in the cytosol. L-aspartate oxidase (EC 1.4.3.16), encoded by 702459.6.peg.639.
- L-aspartate + O2 -> Hydrogen peroxide + H+ + Iminoaspartate in the cytosol. L-aspartate oxidase (EC 1.4.3.16), encoded by 702459.3.628.peg.
- Dihydroxyacetone phosphate + Iminoaspartate -> 2 H2O + phosphate + quinolinate(2-) in the cytosol. quinolinate synthase (EC 4.1.99.-), encoded by 702459.3.627.peg.
- 2 H+ + 5-Phospho-alpha-D-ribose 1-diphosphate + quinolinate(2-) -> CO2 + Nicotinate D-ribonucleotide + Diphosphate in the cytosol. Nicotinate-Nucleotide Diphosphorylase (Carboxylating) (EC 2.4.2.19), encoded by 702459.3.629.peg.
- ATP + H+ + Nicotinate D-ribonucleotide -> Deamino-NAD+ + Diphosphate in the cytosol. Nicotinate-Nucleotide Adenylyltransferase (EC 2.7.7.1, 2.7.7.18), encoded by 702459.3.1166.peg.
- ATP + Deamino-NAD+ + Ammonium -> AMP + H+ + NAD+ + Diphosphate in the cytosol. NAD synthase (nh3) (EC 6.3.1.5, 6.3.5.1), encoded by 702459.3.1279.peg.
- ATP + Deamino-NAD+ + L-glutamine + H2O -> AMP + L-glutamate + H+ + NAD+ + Diphosphate in the cytosol. NAD Synthase (Glutamine-Hydrolysing) (EC 6.3.5.1), encoded by 702459.6.peg.1295.
- 5,6-Dimethylbenzimidazole + Nicotinate D-ribonucleotide -> N1-(5-Phospho-alpha-D-ribosyl)-5,6-dimethylbenzimidazole + H+ + Nicotinate in the cytosol. Nicotinate-nucleotide dimethylbenzimidazole phosphoribosyltransferase (EC 2.4.2.21), no gene assigned.
- H+ + Nicotinate + 5-Phospho-alpha-D-ribose 1-diphosphate -> Nicotinate D-ribonucleotide + Diphosphate in the cytosol. NAPRTase (EC 2.4.2.11), encoded by 702459.6.peg.373.
- H2O + Nicotinate D-ribonucleotide -> Nicotinate D-ribonucleoside + phosphate in the cytosol. Nicotinate D-Ribonucleotide Phosphohydrolase (EC 3.1.3.-, 3.1.3.5), encoded by 702459.6.peg.1575.
- L-aspartate + FMN -> Reduced FMN + H+ + Iminoaspartate in the cytosol. L-aspartate oxidase (EC 1.4.3.16), encoded by 702459.6.peg.628.
- ATP + NAD+ -> ADP + H+ + NADP+ in the cytosol. NAD Kinase (EC 2.7.1.23), encoded by 702459.6.peg.1191.
- dTTP + NAD+ -> dTDP + H+ + NADP+ in the cytosol. NAD kinase (dTTP) (EC 2.7.1.23), encoded by 702459.6.peg.1191.
- H2O + Nicotinamide -> Nicotinate + Ammonium in the cytosol. nicotinamidase (EC 3.5.1.19), encoded by 702459.6.peg.828.
- NAD+ + NADPH <-> NADH + NADP+ in the cytosol. NAD(P) transhydrogenase (B-specific) (EC 1.6.1.1), encoded by (702459.6.peg.870 or 702459.6.peg.871) or 702459.6.peg.872.
- 2 H+ [extracellular space] + NADH [cytosol] + NADP+ [cytosol] -> 2 H+ [cytosol] + NAD+ [cytosol] + NADPH [cytosol]. NAD(P) transhydrogenase (EC 1.6.1.1), encoded by 702459.6.peg.872 and (702459.6.peg.870 or 702459.6.peg.871).